Baa15703 (hariszaf/metabolic_toy_model): Carbon fixation in photosynthetic organisms
Organism: Bifidobacterium adolescentis ATCC 15703
3 reactions and 3 genes.
The model file names no subsystems; reactions are grouped by the subsystem or pathway that their identifiers have in BiGG, VMH, KEGG or MetaCyc, so a group may be only a fragment of its pathway.

reaction | equation | compartment | EC | gene rule | PMID
Sedoheptulose 1,7-bisphosphate D-glyceraldehyde-3-phosphate-lyase | Sedoheptulose 1,7-bisphosphate <=> Glycerone-phosphate + D-Erythrose4-phosphate | cytosol | 4.1.2.-, 4.1.2.13 | ENSB:q1XqUFoxjTN5OoQ | -
D-Fructose 6-phosphate:D-glyceraldehyde-3-phosphate glycolaldehyde transferase | D-fructose-6-phosphate + Glyceraldehyde3-phosphate <=> D-Xylulose5-phosphate + D-Erythrose4-phosphate | cytosol | 2.2.1.1 | ENSB:H0qfFBmbGXNYs72 | -
D-fructose-6-phosphate D-erythrose-4-phosphate-lyase (adding phosphate; acetyl-phosphate-forming) | Phosphate + D-fructose-6-phosphate => H2O + Acetylphosphate + D-Erythrose4-phosphate | cytosol | 4.1.2.22 | ENSB:mIvfcS1aUXBahHB | -

Genes: ENSB:q1XqUFoxjTN5OoQ, ENSB:mIvfcS1aUXBahHB, ENSB:H0qfFBmbGXNYs72